Lactobacillus crispatus strain UMNLC22 (Tjmoutinho/Lactobacillus): Cysteine and methionine metabolism
Organism: Lactobacillus crispatus
5 reactions and 7 genes.
The model file names no subsystems; reactions are grouped by the subsystem or pathway that their identifiers have in BiGG, VMH, KEGG or MetaCyc, so a group may be only a fragment of its pathway.

- H2O + 5-Methylthioadenosine <-> Adenine + 5-Methylthio-D-ribose in the cytosol. Methylthioadenosine methylthioribohydrolase (EC 3.2.2.16, 3.2.2.9), encoded by 47770__SBML_DOTVSBML_DOT__peg_._1626 and 47770__SBML_DOTVSBML_DOT__peg_._1626.
- H2O + S-Adenosyl-homocysteine <-> Adenine + S-Ribosylhomocysteine in the cytosol. S-Adenosyl-L-homocysteine homocysteinylribohydrolase (EC 3.2.2.9), encoded by 47770__SBML_DOTVSBML_DOT__peg_._1626 and 47770__SBML_DOTVSBML_DOT__peg_._1626.
- NAD + 3-Mercaptolactate <-> NADH + H+ + Mercaptopyruvate in the cytosol. 3-Mercaptolactate:NAD+ oxidoreductase (EC 1.1.1.27), encoded by 47770__SBML_DOTVSBML_DOT__peg_._1007 or 47770__SBML_DOTVSBML_DOT__peg_._1095 or 47770__SBML_DOTVSBML_DOT__peg_._319 or 47770__SBML_DOTVSBML_DOT__peg_._482.
- S-Adenosyl-L-methionine + Homocysteine -> S-Adenosyl-homocysteine + L-Methionine + H+ in the cytosol. S-Adenosyl-L-methionine:L-homocysteine S-methyltransferase (EC 2.1.1.10), encoded by 47770__SBML_DOTVSBML_DOT__peg_._1998.
- H2O + ATP + L-Methionine -> Phosphate + PPi + S-Adenosyl-L-methionine + H+ in the cytosol. ATP:L-methionine S-adenosyltransferase (EC 2.5.1.6), encoded by 47770__SBML_DOTVSBML_DOT__peg_._2026.

Genes: 47770__SBML_DOTVSBML_DOT__peg_._1626, 47770__SBML_DOTVSBML_DOT__peg_._1998, 47770__SBML_DOTVSBML_DOT__peg_._2026, 47770__SBML_DOTVSBML_DOT__peg_._1007, 47770__SBML_DOTVSBML_DOT__peg_._1095, 47770__SBML_DOTVSBML_DOT__peg_._319, 47770__SBML_DOTVSBML_DOT__peg_._482